Lactobacillus dextrinicus DSM 20335 (Tjmoutinho/Lactobacillus): Terpenoid backbone biosynthesis
Organism: Lapidilactobacillus dextrinicus DSM 20335
9 reactions and 10 genes.
The model file names no subsystems; reactions are grouped by the subsystem or pathway that their identifiers have in BiGG, VMH, KEGG or MetaCyc, so a group may be only a fragment of its pathway.

1. ATP:(R)-mevalonate 5-phosphotransferase (rxn01607_c), EC 2.7.1.36
   ATP + Mevalonic acid <-> ADP + H+ + 5-phosphomevalonate  (cytosol)
   Genes: 1423738_._3_._peg_._1459 or (1423738_._3_._peg_._1092 or 1423738_._3_._peg_._388 or 1423738_._3_._peg_._429)

2. ATP:(R)-5-phosphomevalonate phosphotransferase (rxn02322_c), EC 2.7.4.2
   ATP + H+ + 5-phosphomevalonate <-> ADP + 5-diphosphomevalonate  (cytosol)
   Genes: 1423738_._3_._peg_._1461

3. ATP:(R)-5-diphosphomevalonate carboxy-lyase (adding ATP; isopentenyl-diphosphate-forming) (rxn00829_c), EC 4.1.1.33
   ATP + 5-diphosphomevalonate -> ADP + Phosphate + CO2 + Isopentenyldiphosphate  (cytosol)
   Genes: 1423738_._3_._peg_._1460

4. Isopentenyl-diphosphate delta3-delta2-isomerase (rxn00830_c), EC 5.3.3.2
   Isopentenyldiphosphate <-> DMAPP  (cytosol)
   Genes: 1423738_._3_._peg_._1462

5. Dimethylallyl-diphosphate:isopentenyl-diphosphate (rxn01213_c), EC 2.5.1.1
   Isopentenyldiphosphate + DMAPP -> PPi + H+ + Geranyldiphosphate  (cytosol)
   Genes: 1423738_._3_._peg_._999

6. Geranyl-diphosphate:isopentenyl-diphosphate geranyltrans-transferase (rxn01466_c), EC 2.5.1.10
   Isopentenyldiphosphate + Geranyldiphosphate -> PPi + H+ + Farnesyldiphosphate  (cytosol)
   Genes: 1423738_._3_._peg_._999 or 1423738_._3_._peg_._999

7. Undecaprenyl diphosphate synthase (rxn09345_c), EC 2.5.1.31
   8 Isopentenyldiphosphate + Farnesyldiphosphate <-> 8 PPi + 8 H+ + Bactoprenyl diphosphate  (cytosol)
   Genes: 1423738_._3_._peg_._1562

8. (2E,6E)-farnesyl-diphosphate:isopentenyl-diphosphate farnesyltranstransferase (adding 3 isopentenyl units) (rxn13477_c), EC 2.5.1.83
   3 Isopentenyldiphosphate + Farnesyldiphosphate -> 3 PPi + 3 H+ + all-trans-Hexaprenyl diphosphate  (cytosol)

9. (R)-Mevalonate:NAD+ oxidoreductase (CoA-acetylating) (rxn01500_c), EC 1.1.1.88
   2 NAD + CoA + Mevalonic acid <-> 2 NADH + 2 H+ + HMG-CoA  (cytosol)
   Genes: 1423738_._3_._peg_._804